S44_minglc_871_04-11-2021 (andreas-wagner-uzh/community-assembly-2022): Galactose metabolism
Organism: an organism or community that the file does not name
3 reactions.
The model file names no subsystems; reactions are grouped by the subsystem or pathway that their identifiers have in BiGG, VMH, KEGG or MetaCyc, so a group may be only a fragment of its pathway.

- D-Tagatose 1,6-biphosphate <-> Glycerone-phosphate + Glyceraldehyde3-phosphate in the cytosol. D-Tagatose 1,6-bisphosphate triosephosphate lyase, no gene assigned.
- H2O + LACT -> gal + ALPHA-D-GLUCOSE in the cytosol. Lactose galactohydrolase, no gene assigned.
- NAD + gal -> NADH + H+ + D-Galactono-1,4-lactone in the cytosol. D-Galactose:NAD+ 1-oxidoreductase, no gene assigned.